iTgon (maureencarey/paradigm): Histidine metabolism
Organism: an organism or community that the file does not name
3 reactions.
The model file names no subsystems; reactions are grouped by the subsystem or pathway that their identifiers have in BiGG, VMH, KEGG or MetaCyc, so a group may be only a fragment of its pathway.

1. Imidazolonepropionase, EC 3.5.2.7
   4-Imidazolone-5-propanoate + H2O => N-Formimidoyl-L-glutamate + H+  (cytoplasm)

2. Formimidoyltransferase cyclodeaminase, EC 2.1.2.5, 4.3.1.4
   N-Formimidoyl-L-glutamate + H+ + 5,6,7,8-Tetrahydrofolate => 5-Formiminotetrahydrofolate + L_Glutamate  (cytoplasm)

3. Histidase r, EC 4.3.1.3
   L_Histidine => Ammonium + Urocanate  (cytoplasm)